Xylene degradation - Klebsiella variicola KP5-1
KEGG pathway kpk00622
Organism: Klebsiella variicola KP5-1 (Prokaryotes > Bacteria > Enterobacteria > Klebsiella)
Genes are placed on KEGG's reference pathway by orthology. The organism may not use every step.
Class: Metabolism > Xenobiotics biodegradation and metabolism

[Benzoate degradation, benzoate => catechol / methylbenzoate => methylcatechol (module M00551, complete in this genome)]
(1) Benzoate => (1R,6S)-1,6-Dihydroxycyclohexa-2,4-diene-1-carboxylate. Benzoate + NADH + H+ + Oxygen <=> (1R,6S)-1,6-Dihydroxycyclohexa-2,4-diene-1-carboxylate + NAD+ (R05621, EC 1.14.12.10). Catalysed by benzoate/toluate 1,2-dioxygenase subunit alpha: A593_24225; benzoate/toluate 1,2-dioxygenase subunit beta: A593_24220; benzoate/toluate 1,2-dioxygenase reductase component: A593_24215.
(2) (1R,6S)-1,6-Dihydroxycyclohexa-2,4-diene-1-carboxylate => Catechol. (1R,6S)-1,6-Dihydroxycyclohexa-2,4-diene-1-carboxylate + NAD+ <=> Catechol + NADH + CO2 + H+ (R00813, EC 1.3.1.25). Catalysed by dihydroxycyclohexadiene carboxylate dehydrogenase: benD (A593_24210).
(3) New starting compound: Toluate => cis-1,2-Dihydroxy-4-methylcyclohexa-3,5-diene-1-carboxylate. Toluate + Oxygen + NADH + H+ <=> cis-1,2-Dihydroxy-4-methylcyclohexa-3,5-diene-1-carboxylate + NAD+ (R05290, EC 1.14.12.-). Catalysed by benzoate/toluate 1,2-dioxygenase subunit alpha: A593_24225; benzoate/toluate 1,2-dioxygenase subunit beta: A593_24220; benzoate/toluate 1,2-dioxygenase reductase component: A593_24215.
(4) cis-1,2-Dihydroxy-4-methylcyclohexa-3,5-diene-1-carboxylate => 4-Methylcatechol. cis-1,2-Dihydroxy-4-methylcyclohexa-3,5-diene-1-carboxylate + NAD+ <=> 4-Methylcatechol + CO2 + NADH + H+ (R05292, EC 1.3.1.67). Catalysed by dihydroxycyclohexadiene carboxylate dehydrogenase: benD.
(5) New starting compound: o-Toluate => 1,2-Dihydroxy-6-methylcyclohexa-3,5-dienecarboxylate. o-Toluate + Oxygen + NADH + H+ <=> 1,2-Dihydroxy-6-methylcyclohexa-3,5-dienecarboxylate + NAD+ (R05428, EC 1.14.12.-). Catalysed by benzoate/toluate 1,2-dioxygenase subunit alpha: A593_24225; benzoate/toluate 1,2-dioxygenase subunit beta: A593_24220; benzoate/toluate 1,2-dioxygenase reductase component: A593_24215.
(6) 1,2-Dihydroxy-6-methylcyclohexa-3,5-dienecarboxylate => 2,3-Dihydroxytoluene. 1,2-Dihydroxy-6-methylcyclohexa-3,5-dienecarboxylate + NAD+ <=> 2,3-Dihydroxytoluene + NADH + CO2 + H+ (R05314, EC 1.3.1.68). Catalysed by dihydroxycyclohexadiene carboxylate dehydrogenase: benD.
(7) New starting compound: m-Methylbenzoate => 1,6-Dihydroxy-5-methylcyclohexa-2,4-dienecarboxylate. m-Methylbenzoate + NADH + Oxygen + H+ <=> 1,6-Dihydroxy-5-methylcyclohexa-2,4-dienecarboxylate + NAD+ (R05665, EC 1.14.12.-). Catalysed by benzoate/toluate 1,2-dioxygenase subunit alpha: A593_24225; benzoate/toluate 1,2-dioxygenase subunit beta: A593_24220; benzoate/toluate 1,2-dioxygenase reductase component: A593_24215.
(8) 1,6-Dihydroxy-5-methylcyclohexa-2,4-dienecarboxylate => 2,3-Dihydroxytoluene. 1,6-Dihydroxy-5-methylcyclohexa-2,4-dienecarboxylate + NAD+ <=> 2,3-Dihydroxytoluene + CO2 + NADH + H+ (R05309, EC 1.3.1.-). Catalysed by dihydroxycyclohexadiene carboxylate dehydrogenase: benD.

[Xylene degradation, xylene => methylbenzoate (module M00537, partly present)]
(1) p-Xylene => 4-Methylbenzyl alcohol. Reaction R05288. No gene is listed for this step.
(2) 4-Methylbenzyl alcohol => p-Tolualdehyde. 4-Methylbenzyl alcohol + NAD+ <=> p-Tolualdehyde + NADH + H+ (R05282, EC 1.1.1.90). Catalysed by aryl-alcohol dehydrogenase: A593_24600.
(3) p-Tolualdehyde => Toluate. p-Tolualdehyde + NADP+ + H2O <=> Toluate + NADPH + H+ (R05289, EC 1.2.1.28). Catalysed by benzaldehyde dehydrogenase (NAD): A593_24455.
(4) New starting compound: o-Xylene => 2-Methylbenzyl alcohol. Reaction R05442. No gene is listed for this step.
(5) 2-Methylbenzyl alcohol => 2-Methylbenzaldehyde. 2-Methylbenzyl alcohol + NAD+ <=> 2-Methylbenzaldehyde + NADH + H+ (R05348, EC 1.1.1.90). Catalysed by aryl-alcohol dehydrogenase: A593_24600.
(6) 2-Methylbenzaldehyde => o-Toluate. 2-Methylbenzaldehyde + NADP+ + H2O <=> o-Toluate + NADPH + H+ (R05663, EC 1.2.1.28). Catalysed by benzaldehyde dehydrogenase (NAD): A593_24455.
(7) New starting compound: m-Xylene => 3-Methylbenzyl alcohol. Reaction R05443. No gene is listed for this step.
(8) 3-Methylbenzyl alcohol => 3-Methylbenzaldehyde. 3-Methylbenzyl alcohol + NAD+ <=> 3-Methylbenzaldehyde + NADH + H+ (R05347, EC 1.1.1.90). Catalysed by aryl-alcohol dehydrogenase: A593_24600.
(9) 3-Methylbenzaldehyde => m-Methylbenzoate. 3-Methylbenzaldehyde + NADP+ + H2O <=> m-Methylbenzoate + NADPH + H+ (R05664, EC 1.2.1.28). Catalysed by benzaldehyde dehydrogenase (NAD): A593_24455.

[Further reactions]
  2-Hydroxy-2,4-pentadienoate => 4-Hydroxy-2-oxopentanoate. 2-Hydroxy-2,4-pentadienoate + H2O <=> 4-Hydroxy-2-oxopentanoate (R02601, EC 4.2.1.80). Catalysed by 2-keto-4-pentenoate hydratase: A593_25650.
  4-Hydroxy-2-oxopentanoate => Pyruvate + Acetaldehyde. Acetaldehyde + Pyruvate <=> 4-Hydroxy-2-oxopentanoate (R00750, EC 4.1.3.39). Catalysed by 4-hydroxy 2-oxovalerate aldolase: A593_25640.
  Acetaldehyde <=> Acetyl-CoA. Acetaldehyde + CoA + NAD+ <=> Acetyl-CoA + NADH + H+ (R00228, EC 1.2.1.10). Catalysed by acetaldehyde dehydrogenase: A593_25645.
  2-Hydroxy-5-methyl-cis,cis-muconate <=> 2-Oxo-5-methyl-cis-muconate (R05389, EC 5.3.2.6). Catalysed by 4-oxalocrotonate tautomerase: A593_24310, A593_25195.
  Toluate => cis-1,2-Dihydroxy-4-methylcyclohexa-3,5-diene-1-carboxylate. Toluate + Oxygen + NADPH + H+ <=> cis-1,2-Dihydroxy-4-methylcyclohexa-3,5-diene-1-carboxylate + NADP+ (R05291, EC 1.14.12.-). Catalysed by benzoate/toluate 1,2-dioxygenase subunit alpha: A593_24225; benzoate/toluate 1,2-dioxygenase subunit beta: A593_24220; benzoate/toluate 1,2-dioxygenase reductase component: A593_24215.
  cis-1,2-Dihydroxy-4-methylcyclohexa-3,5-diene-1-carboxylate => 4-Methylcatechol. cis-1,2-Dihydroxy-4-methylcyclohexa-3,5-diene-1-carboxylate + NADP+ <=> 4-Methylcatechol + CO2 + NADPH + H+ (R05293, EC 1.3.1.67). Catalysed by dihydroxycyclohexadiene carboxylate dehydrogenase: benD.

[Modules complete in this genome]
  Benzoate degradation, benzoate => catechol / methylbenzoate => methylcatechol (M00551)
